Cardiolipin Biosynthesis CL(18:4(6Z,9Z,12Z,15Z)/18:0/22:6(4Z,7Z,10Z,13Z,16Z,19Z)/20:5(5Z,8Z,11Z,14Z,17Z)) (SMP0660209)

Organism: Rattus norvegicus
Category: Metabolite Pathway / Metabolic

Description
Cardiolipin (CL) is an important component of the inner mitochondrial membrane where it constitutes about 20% of the total lipid composition. It is essential for the optimal function of numerous enzymes that are involved in mitochondrial energy metabolism (Wikipedia). Cardiolipin biosynthesis occurs mainly in the mitochondria, but there also exists an alternative synthesis route for CDP-diacylglycerol that takes place in the endoplasmic reticulum. This second route may supplement this pathway. All membrane-localized enzymes are coloured dark green in the image. First, dihydroxyacetone phosphate (or glycerone phosphate) from glycolysis is used by the cytosolic enzyme glycerol-3-phosphate dehydrogenase [NAD(+)] to synthesize sn-glycerol 3-phosphate. Second, the mitochondrial outer membrane enzyme glycerol-3-phosphate acyltransferase esterifies an acyl-group to the sn-1 position of sn-glycerol 3-phosphate to form 1-acyl-sn-glycerol 3-phosphate (lysophosphatidic acid or LPA). Third, the enzyme 1-acyl-sn-glycerol-3-phosphate acyltransferase converts LPA into phosphatidic acid (PA or 1,2-diacyl-sn-glycerol 3-phosphate) by esterifying an acyl-group to the sn-2 position of the glycerol backbone. PA is then transferred to the inner mitochondrial membrane to continue cardiolipin synthesis. Fourth, magnesium-dependent phosphatidate cytidylyltransferase catalyzes the conversion of PA into CDP-diacylglycerol. Fifth, CDP-diacylglycerol--glycerol-3-phosphate 3-phosphatidyltransferase synthesizes phosphatidylglycerophosphate (PGP). Sixth, phosphatidylglycerophosphatase and protein-tyrosine phosphatase dephosphorylates PGP to form phosphatidylglycerol (PG). Last, cardiolipin synthase catalyzes the synthesis of cardiolipin by transferring a phosphatidyl group from a second CDP-diacylglycerol to PG. It requires a divalent metal cation cofactor.

References
PMID 15057822, PMID 22673903, PMID 15489334, PMID 15632090